Pathway: Chlorocyclohexane and chlorobenzene degradation - Azoarcus olearius DQS-4
KEGG pathway aoa00361
Organism: Azoarcus olearius DQS-4 (Prokaryotes > Bacteria > Betaproteobacteria > Azoarcus)
Genes are placed on KEGG's reference pathway by orthology. The organism may not use every step.
Class: Metabolism > Xenobiotics biodegradation and metabolism

Benzene degradation, benzene => catechol (module M00548, complete in this genome)
1. Benzene => Phenol. Benzene + Oxygen + NADH + H+ <=> Phenol + NAD+ + H2O (R10042, EC 1.14.13.244). Catalysed by phenol/toluene 2-monooxygenase (NADH) P3/A3: dqs_2585, dqs_1998; phenol/toluene 2-monooxygenase (NADH) P1/A1: dqs_2587, dqs_1996; phenol/toluene 2-monooxygenase (NADH) P2/A2: dqs_2586, dqs_1997; phenol/toluene 2-monooxygenase (NADH) P4/A4: dqs_2584, dqs_1999; phenol/toluene 2-monooxygenase (NADH) P5/A5: dqs_2000, dqs_2583; phenol/toluene 2-monooxygenase (NADH) P0/A0: dqs_2588, dqs_1995.
2. Phenol => Catechol. Phenol + Oxygen + NADH + H+ <=> Catechol + NAD+ + H2O (R10043, EC 1.14.13.244). Catalysed by phenol/toluene 2-monooxygenase (NADH) P3/A3: dqs_2585, dqs_1998; phenol/toluene 2-monooxygenase (NADH) P1/A1: dqs_2587, dqs_1996; phenol/toluene 2-monooxygenase (NADH) P2/A2: dqs_2586, dqs_1997; phenol/toluene 2-monooxygenase (NADH) P4/A4: dqs_2584, dqs_1999; phenol/toluene 2-monooxygenase (NADH) P5/A5: dqs_2000, dqs_2583; phenol/toluene 2-monooxygenase (NADH) P0/A0: dqs_2588, dqs_1995.

Further reactions
2,5-Dichloro-carboxymethylenebut-2-en-4-olide => 2,5-Dichloro-4-oxohex-2-enedioate. 2,5-Dichloro-carboxymethylenebut-2-en-4-olide + H2O <=> 2,5-Dichloro-4-oxohex-2-enedioate (R06835, EC 3.1.1.45). Catalysed by carboxymethylenebutenolidase: dqs_2470, dqs_2793.
Chloroacetic acid => Glycolate. Chloroacetic acid + H2O <=> Glycolate + Hydrochloric acid (R05287, EC 3.8.1.2, 3.8.1.3). Catalysed by 2-haloacid dehalogenase: dqs_0230; haloacetate dehalogenase: dqs_0056.
cis-2-Chloro-4-carboxymethylenebut-2-en-1,4-olide => 2-Chloromaleylacetate. cis-2-Chloro-4-carboxymethylenebut-2-en-1,4-olide + H2O <=> 2-Chloromaleylacetate (R05511, EC 3.1.1.45). Catalysed by carboxymethylenebutenolidase: dqs_2470, dqs_2793.
trans-4-Carboxymethylenebut-2-en-4-olide => 2-Maleylacetate. trans-4-Carboxymethylenebut-2-en-4-olide + H2O <=> 2-Maleylacetate (R06838, EC 3.1.1.45). Catalysed by carboxymethylenebutenolidase: dqs_2470, dqs_2793.
cis-4-Carboxymethylenebut-2-en-4-olide => 2-Maleylacetate. cis-4-Carboxymethylenebut-2-en-4-olide + H2O <=> 2-Maleylacetate (R03893, EC 3.1.1.45). Catalysed by carboxymethylenebutenolidase: dqs_2470, dqs_2793.
Protoanemonin => cis-Acetylacrylate. Protoanemonin + H2O <=> cis-Acetylacrylate (R05510, EC 3.1.1.45). Catalysed by carboxymethylenebutenolidase: dqs_2470, dqs_2793.
4-Chlorocatechol => 5-Chloro-2-hydroxymuconic semialdehyde. 4-Chlorocatechol + Oxygen <=> 5-Chloro-2-hydroxymuconic semialdehyde (R05406, EC 1.13.11.2). Catalysed by catechol 2,3-dioxygenase: dqs_2582, dqs_1994, dqs_2011.
2,3,5-Trichlorodienelactone => 2,3,5-Trichloromaleylacetate. 2,3,5-Trichlorodienelactone + H2O <=> 2,3,5-Trichloromaleylacetate (R09136, EC 3.1.1.45). Catalysed by carboxymethylenebutenolidase: dqs_2470, dqs_2793.

Modules complete in this genome
Benzene degradation, benzene => catechol (M00548)
